SRR9221952.asm1 (Gibbons-Lab/2021_microbiome_course_data): Glycolysis / Gluconeogenesis
Organism: an organism or community that the file does not name
30 reactions and 44 genes.
The model file names no subsystems; reactions are grouped by the subsystem or pathway that their identifiers have in BiGG, VMH, KEGG or MetaCyc, so a group may be only a fragment of its pathway.

- H2O + Salicin 6-phosphate <=> 2-(Hydroxymethyl)phenol + D-Glucose 6-phosphate in the cytosol. 6-phospho-beta-glucosidase (EC 3.2.1.86), encoded by k141_1202_7.
- D-Glucose 6-phosphate + H2O => D-Glucose + Phosphate in the cytosol. Glucose-6-phosphate phosphatase (EC 3.1.3.58, 3.1.3.9), encoded by k141_252_7 or k141_31_53 or k141_962_83.
- D-Glucose (glc__bD_c) <=> D-Glucose (glc__D_c) in the cytosol. Aldose 1-epimerase (glucose), encoded by k141_712_43.
- Alpha D-glucose <=> D-Glucose in the cytosol. GalMr_2, encoded by k141_1466_8.
- ATP + D-Glucose => ADP + D-Glucose 6-phosphate + H+ in the cytosol. Hexokinase (D-glucose:ATP) (EC 2.7.1.1, 2.7.1.2), encoded by k141_149_71 or k141_252_3 or k141_252_7 or k141_395_13 or k141_99_55.
- D-Glucose 6-phosphate <=> D-Fructose 6-phosphate in the cytosol. Glucose-6-phosphate isomerase (EC 5.3.1.9), encoded by k141_835_36.
- Beta D glucose 6 phosphate <=> D-Fructose 6-phosphate in the cytosol. Glucose 6 phosphate isomerase (EC 5.3.1.9), encoded by k141_835_36.
- ATP + D-Fructose 6-phosphate => ADP + D-Fructose 1,6-bisphosphate + H+ in the cytosol. Phosphofructokinase (EC 2.7.1.11), encoded by k141_149_12 or k141_396_127.
- D-Fructose 1,6-bisphosphate <=> Dihydroxyacetone phosphate + Glyceraldehyde 3-phosphate in the cytosol. Fructose-bisphosphate aldolase (EC 4.1.2.13), encoded by k141_1202_150 or k141_409_13.
- Dihydroxyacetone phosphate <=> Glyceraldehyde 3-phosphate in the cytosol. Triose-phosphate isomerase (EC 5.3.1.1), encoded by k141_1368_88 or k141_1368_89 or k141_954_20.
- Glyceraldehyde 3-phosphate + NAD+ + Phosphate <=> 3-Phospho-D-glyceroyl phosphate + H+ + NADH in the cytosol. Glyceraldehyde-3-phosphate dehydrogenase (EC 1.2.1.12, 1.2.1.59), encoded by k141_1368_86.
- 3-Phospho-D-glyceroyl phosphate + H+ + NADPH => Glyceraldehyde 3-phosphate + NADP+ + Phosphate in the cytosol. Glyceraldehyde-3-phosphate dehydrogenase (NAD(P)+) (phosphorylating) (EC 1.2.1.13, 1.2.1.59), encoded by k141_1368_86.
- 3-Phospho-D-glycerate + ATP <=> 3-Phospho-D-glyceroyl phosphate + ADP in the cytosol. Phosphoglycerate kinase (EC 2.7.2.3), encoded by k141_1368_88.
- D-Fructose 1,6-bisphosphate + H2O => D-Fructose 6-phosphate + Phosphate in the cytosol. Fructose-bisphosphatase (EC 3.1.3.11), encoded by k141_106_50 or k141_1368_3 or k141_590_36.
- Alpha-D-glucose 6 phosphate <=> D-Fructose 6-phosphate in the cytosol. Glucose-6-phosphateisomerase,glycosome, encoded by k141_835_36.
- Ethanol + NADP+ <=> Acetaldehyde + H+ + NADPH in the cytosol. Alcohol dehydrogenase (ethanol, NADP) (EC 1.1.1.1, 1.1.1.184, 1.1.1.2, 1.1.1.21, 1.1.1.71), encoded by k141_1202_10.
- D-Glycerate 2-phosphate <=> H2O + Phosphoenolpyruvate in the cytosol. Enolase (EC 4.2.1.11), encoded by k141_90_31.
- ADP + H+ + Phosphoenolpyruvate => ATP + Pyruvate in the cytosol. Pyruvate kinase (EC 2.7.1.40), encoded by k141_149_13 or k141_702_16.
- L-Lactate + NAD+ <=> H+ + NADH + Pyruvate in the cytosol. L-lactate dehydrogenase (EC 1.1.1.27), encoded by k141_1202_40 or k141_1202_79 or k141_99_56.
- CoA + NAD+ + Pyruvate => Acetyl-CoA + CO2 + NADH in the cytosol. Pyruvate dehydrogenase (EC 1.2.1.51, 1.2.4.1, 1.8.1.4, 2.3.1.12), encoded by k141_1368_174 or k141_712_34.
- CoA + 2 Oxidized ferredoxin + Pyruvate => Acetyl-CoA + CO2 + 2 Reduced ferredoxin + H+ in the cytosol. Pyruvate-ferredoxin oxidoreductase (EC 1.2.7.1, 1.2.7.11), encoded by k141_396_101.
- ATP + H2O + Pyruvate => AMP + 2 H+ + Phosphoenolpyruvate + Phosphate in the cytosol. Phosphoenolpyruvate synthase (EC 2.7.9.2), encoded by k141_149_23.
- D-Glucose 1-phosphate + H2O => D-Glucose + Phosphate in the cytosol. Glucose-1-phosphatase (EC 3.1.3.10), encoded by k141_106_50.
- D-Glucose 1-phosphate + H2O => D-Glucose + Phosphate in the periplasm. Glucose-1-phosphatase (EC 3.1.3.10), encoded by k141_920_35.
- ATP + D-Glucose 1-phosphate + H+ => ADPglucose + Diphosphate in the cytosol. Glucose-1-phosphate adenylyltransferase (EC 2.7.7.27), encoded by k141_396_100 or k141_712_8 or k141_712_9 or k141_954_68.
- ATP + Alpha D-glucose => ADP + Alpha-D-glucose 6 phosphate + H+ in the cytosol. Glucokinase/hexokinase (glc-A), encoded by k141_252_3 or k141_252_7.
- D-Glucose 1-phosphate <=> Alpha-D-glucose 6 phosphate in the cytosol. Phosphoglucomutase (EC 5.4.2.2, 5.4.2.5), encoded by k141_1466_9.
- D-Glycerate 2-phosphate <=> 3-Phospho-D-glycerate in the cytosol. Phosphoglycerate mutase (EC 5.4.2.1, 5.4.2.11, 5.4.2.12), encoded by k141_252_42 or k141_90_32.
- Glycogen C6H10O5 => Branching glycogen in the cytosol. 1,4-alpha-glucan branching enzyme (glycogen -> bglycogen) (EC 2.4.1.18), encoded by k141_396_119 or k141_712_10.
- Branching glycogen => Glycogen C6H10O5 in the cytosol. Glycogen debranching enzyme (bglycogen -> glycogen) (EC 2.4.1.18), encoded by k141_252_106 or k141_396_119.

Genes: k141_1202_7, k141_1202_10, k141_90_31, k141_1202_150, k141_409_13, k141_106_50, k141_1368_3, k141_590_36, k141_920_35, k141_835_36, k141_252_7, k141_31_53, k141_962_83, k141_712_43, k141_1368_86, k141_396_119, k141_712_10, k141_252_106, k141_396_100, k141_712_8, k141_712_9, k141_954_68, k141_252_3, k141_1466_8, k141_149_71, k141_395_13, k141_99_55, k141_1202_40, k141_1202_79, k141_99_56, k141_1368_174, k141_712_34, k141_149_12, k141_396_127, k141_1466_9, k141_1368_88, k141_252_42, k141_90_32, k141_396_101, k141_149_23, k141_149_13, k141_702_16, k141_1368_89, k141_954_20